Exchange/demand reaction in Bacteroides pyogenes DSM20611
Subsystem of AGORA 1.03 Bacteroides pyogenes DSM20611, a genome-scale metabolic model of Bacteroides pyogenes DSM20611. It holds 104 reactions and 101 genes.

1. Demand for ATP, Cytosolic
   ATP + H2O -> ADP + H+ + phosphate  (cytosol)
   Genes: g.207059.CDS.1331

2. DNA replication
   -> DNA replication  (cytosol)
   Genes: g.207059.CDS.2571 and g.207059.CDS.63 and g.207059.CDS.2173 and g.207059.CDS.1664 and g.207059.CDS.1136 and (g.207059.CDS.774 or g.207059.CDS.2306) and unknown gene and (g.207059.CDS.897 or g.207059.CDS.3068 or g.207059.CDS.563) and unknown genes and g.207059.CDS.209 and g.207059.CDS.2061 and g.207059.CDS.2923 and g.207059.CDS.2215 and unknown gene and g.207059.CDS.1981 and g.207059.CDS.349 and unknown gene and g.207059.CDS.2903 and g.207059.CDS.1189 and g.207059.CDS.2401

3. Protein biosynthesis
   -> Protein biosynthesis  (cytosol)
   Genes: unknown gene and g.207059.CDS.1916 and g.207059.CDS.2093 and g.207059.CDS.758 and g.207059.CDS.273 and g.207059.CDS.892 and unknown gene and g.207059.CDS.914 and g.207059.CDS.318 and g.207059.CDS.21 and g.207059.CDS.419 and g.207059.CDS.480 and g.207059.CDS.981 and g.207059.CDS.3029 and g.207059.CDS.1503 and g.207059.CDS.269 and g.207059.CDS.3016 and g.207059.CDS.2587 and g.207059.CDS.505 and g.207059.CDS.2514 and g.207059.CDS.702 and g.207059.CDS.3 and g.207059.CDS.69 and g.207059.CDS.55 and g.207059.CDS.223 and g.207059.CDS.2403 and g.207059.CDS.139 and g.207059.CDS.617 and g.207059.CDS.771 and g.207059.CDS.46 and g.207059.CDS.62 and g.207059.CDS.261 and g.207059.CDS.1735 and g.207059.CDS.3118 and g.207059.CDS.775 and g.207059.CDS.87 and g.207059.CDS.1141 and g.207059.CDS.405 and unknown gene and g.207059.CDS.726 and g.207059.CDS.798 and unknown gene and g.207059.CDS.653 and g.207059.CDS.744 and g.207059.CDS.876 and g.207059.CDS.182 and g.207059.CDS.2769 and g.207059.CDS.623 and g.207059.CDS.501 and g.207059.CDS.1786 and unknown gene and g.207059.CDS.392 and g.207059.CDS.849 and g.207059.CDS.150 and g.207059.CDS.1453 and (g.207059.CDS.425 or g.207059.CDS.1482) and g.207059.CDS.3041 and g.207059.CDS.126 and unknown gene and g.207059.CDS.1237 and g.207059.CDS.2928 and g.207059.CDS.1204 and g.207059.CDS.687 and unknown gene and g.207059.CDS.1296 and g.207059.CDS.2013 and g.207059.CDS.2225 and g.207059.CDS.2018 and g.207059.CDS.161 and g.207059.CDS.1011 and g.207059.CDS.358 and g.207059.CDS.1979 and g.207059.CDS.1691 and g.207059.CDS.2483 and g.207059.CDS.107 and g.207059.CDS.121 and g.207059.CDS.1327

4. RNA transcription
   -> RNA transcription  (cytosol)
   Genes: g.207059.CDS.1177 and g.207059.CDS.1693 and unknown gene and g.207059.CDS.2223 and unknown gene and g.207059.CDS.1137 and g.207059.CDS.890 and g.207059.CDS.364 and g.207059.CDS.1040 and g.207059.CDS.256 and g.207059.CDS.2656 and unknown gene and g.207059.CDS.885

Boundary reactions, cytosol, leaves the system: 5-deoxyribose; 5-Methylthio-D-ribose; L-homocysteine.

Boundary reactions, cytosol, both ways: 4,5-dihydroxy-2,3-pentanedione; Produced biomass.

Boundary reactions, extracellular space, both ways: meso-2,6-Diaminoheptanedioate; 2-Demethylmenaquinone 8; 2-Oxobutanoate; 4-Aminobenzoate; 4-hydroxybenzoate; acetate; acetaldehyde; Adenine; Adenosine; Adenosylcobalamin; AMP; L-argininium(1+); L-asparagine; L-aspartate(1-); calcium(2+); Cob(I)alamin; Cob(II)alamin; Cadmium; L-cysteinylglycine; chorismate; Citrate; Chloride; carbon dioxide; Co2+; chromate; cytosine; Cu2+; Cytidine; 2-deoxyadenosine; Deoxycytidine; Deoxyguanosine; Deoxyinosine; Deoxyuridine; Fe2+; Fe3+; Folate; Formate; galactitol; glycolaldehyde; D-glucose; L-glutamine; Glycerol; Guanosine; Oxidized glutathione; Guanine; proton; Hydrogen; Water; Hg2+; Hypoxanthine; Inosine; Isobutyrate, 2-Methylpropanoate; potassium; (R)-lactate; Lactose; L-lysinium(1+); Maltose; D-Mannose; L-methionine; magnesium; Mn2+; Menaquinone 8; Sodium; Nicotinate; Nicotinamide; Ammonium; O2; octadecenoate (n-C18:1); Ornithine; Lead; L-phenylalanine; Protoheme; hydrogenphosphate; propionate; Diphosphate; L-proline; Pyridoxamine; Pyridoxal; Pyridoxine; Ubiquinone-8; L-serine; Siroheme; sulfate; Spermidine; Succinate; Thiamin; L-threonine; Thymidine; L-tryptophan; uracil; Uridine; L-valine; Xanthine; aldehydo-D-xylose; Zinc.

Genes: g.207059.CDS.1331, g.207059.CDS.2571, g.207059.CDS.63, g.207059.CDS.2173, g.207059.CDS.1664, g.207059.CDS.1136, g.207059.CDS.774, g.207059.CDS.2306, g.207059.CDS.897, g.207059.CDS.3068, g.207059.CDS.563, g.207059.CDS.209, g.207059.CDS.2061, g.207059.CDS.2923, g.207059.CDS.2215, g.207059.CDS.1981, g.207059.CDS.349, g.207059.CDS.2903, g.207059.CDS.1189, g.207059.CDS.2401, g.207059.CDS.1916, g.207059.CDS.2093, g.207059.CDS.758, g.207059.CDS.273, g.207059.CDS.892, g.207059.CDS.914, g.207059.CDS.318, g.207059.CDS.21, g.207059.CDS.419, g.207059.CDS.480, g.207059.CDS.981, g.207059.CDS.3029, g.207059.CDS.1503, g.207059.CDS.269, g.207059.CDS.3016, g.207059.CDS.2587, g.207059.CDS.505, g.207059.CDS.2514, g.207059.CDS.702, g.207059.CDS.3, g.207059.CDS.69, g.207059.CDS.55, g.207059.CDS.223, g.207059.CDS.2403, g.207059.CDS.139, g.207059.CDS.617, g.207059.CDS.771, g.207059.CDS.46, g.207059.CDS.62, g.207059.CDS.261, g.207059.CDS.1735, g.207059.CDS.3118, g.207059.CDS.775, g.207059.CDS.87, g.207059.CDS.1141, g.207059.CDS.405, g.207059.CDS.726, g.207059.CDS.798, g.207059.CDS.653, g.207059.CDS.744, g.207059.CDS.876, g.207059.CDS.182, g.207059.CDS.2769, g.207059.CDS.623, g.207059.CDS.501, g.207059.CDS.1786, g.207059.CDS.392, g.207059.CDS.849, g.207059.CDS.150, g.207059.CDS.1453, g.207059.CDS.425, g.207059.CDS.1482, g.207059.CDS.3041, g.207059.CDS.126, g.207059.CDS.1237, g.207059.CDS.2928, g.207059.CDS.1204, g.207059.CDS.687, g.207059.CDS.1296, g.207059.CDS.2013, g.207059.CDS.2225, g.207059.CDS.2018, g.207059.CDS.161, g.207059.CDS.1011, g.207059.CDS.358, g.207059.CDS.1979, g.207059.CDS.1691, g.207059.CDS.2483, g.207059.CDS.107, g.207059.CDS.121, g.207059.CDS.1327, g.207059.CDS.1177, g.207059.CDS.1693, g.207059.CDS.2223, g.207059.CDS.1137, g.207059.CDS.890, g.207059.CDS.364, g.207059.CDS.1040, g.207059.CDS.256, g.207059.CDS.2656, g.207059.CDS.885